Pathway: Sulfur cycle - Lactobacillus amylovorus GRL 1112
KEGG pathway lam01320
Organism: Lactobacillus amylovorus GRL 1112 (Prokaryotes > Bacteria > Bacilli > Lactobacillus)
Genes are placed on KEGG's reference pathway by orthology. The organism may not use every step.
Class: Pathway map

[Reactions]
- 3'-Phosphoadenylyl sulfate => Sulfite. Thioredoxin + 3'-Phosphoadenylyl sulfate <=> Thioredoxin disulfide + Sulfite + Adenosine 3',5'-bisphosphate (R02021, EC 1.8.4.8). Catalysed by phosphoadenosine phosphosulfate reductase: LA2_07735.
